# Bacterial secretion system - Rhodococcus sp. DN22
KEGG pathway rhoo03070
Organism: Rhodococcus sp. DN22 (Prokaryotes > Bacteria > Actinomycetota > Rhodococcus)
Genes are placed on KEGG's reference pathway by orthology. The organism may not use every step.
Only part of this genome's gene assignments is listed here.
Class: Environmental Information Processing > Membrane transport

## Genes
* secA (RA302_10760): preprotein translocase subunit SecA [K03070; EC 7.4.2.8]
* secE (RA302_08600): preprotein translocase subunit SecE [K03073]
* secF (RA302_13820): preprotein translocase subunit SecF [K03074]
* secG (RA302_14350): preprotein translocase subunit SecG [K03075]
* secY (RA302_09385): preprotein translocase subunit SecY [K03076]
* ffh (RA302_11860): signal recognition particle subunit SRP54 [K03106; EC 3.6.5.4]
* ftsY (RA302_11840): fused signal recognition particle receptor [K03110]
* tatA (RA302_06300): sec-independent protein translocase protein TatA [K03116]
* tatA (RA302_15015): sec-independent protein translocase protein TatA [K03116]
* tatB (RA302_20160): sec-independent protein translocase protein TatB [K03117]
* tatC (RA302_15010): sec-independent protein translocase protein TatC [K03118]
* yajC (RA302_13810): preprotein translocase subunit YajC [K03210]
* yidC (RA302_23200): YidC/Oxa1 family membrane protein insertase [K03217]
* yidC (RA302_30005): YidC/Oxa1 family membrane protein insertase [K03217]
